One subsystem of 2702.335 (emmamglass/Gardnerella_Pangenome), a genome-scale metabolic model of Gardnerella vaginalis: 4 reactions and 7 genes.
The model file names no subsystems; reactions are grouped by the subsystem or pathway that their identifiers have in BiGG, VMH, KEGG or MetaCyc, so a group may be only a fragment of its pathway.
The model names genes by KEGG entries, such as blo:BL1356. These are probably homologs, not this organism's own genes.

1. Udp-N-Acetylmuramoyl-L-Alanyl-D-Glutamate:(L)-Meso-2,6-Diaminoheptanedioate Gamma-Ligase (Adp-Forming), EC 6.3.2.13
   meso-2,6-Diaminopimelate + UDP-N-acetylmuramoyl-L-alanyl-D-glutamate + ATP -> UDP-N-acetylmuramoyl-L-alanyl-D-gamma-glutamyl-meso-2-6-diaminopimelate + ADP + Phosphate + H+  (cytosol)
   Genes: blo:BL1356 or sclf:BB341_21610 or mfi:DSM1535_2423

2. UDP-N-acetylmuramoyl-L-alanyl-D-glutamyl-meso-2,6-diaminopimeloyl-D-alanyl-D-alanine synthetase, EC 6.3.2.10, 6.3.2.15
   ATP + Ala-Ala + UDP-N-acetylmuramoyl-L-alanyl-D-gamma-glutamyl-meso-2-6-diaminopimelate <-> ADP + Phosphate + H+ + UDP-N-acetylmuramoyl-L-alanyl-D-glutamyl-6-carboxy-L-lysyl-D-alanyl- D-alanine  (cytosol)
   Genes: gva:HMPREF0424_1105 or slac:SKTS_14590

3. N-Succinyl-LL-2,6-diaminoheptanedioate amidohydrolase, EC 3.5.1.18
   N-Succinyl-L-2,6-diaminopimelate + H2O <-> Succinate + LL-2,6-Diaminopimelate  (cytosol)
   Genes: sgo:SGO_0459

4. Acetyl-L,L-diaminopimelate aminotransferase, EC 2.6.1.-
   N-acetyl-LL-2,6-diaminopimelate + 2-Oxoglutarate <-> L-2-Acetamido-6-oxopimelate + L-Glutamate  (cytosol)
   Genes: pta:HPL003_26055

Genes: blo:BL1356, sclf:BB341_21610, mfi:DSM1535_2423, sgo:SGO_0459, pta:HPL003_26055, gva:HMPREF0424_1105, slac:SKTS_14590

Subsystem: Lysine biosynthesis